A KEGG organism pathway
Organism: Corallococcus macrosporus HW-1 (Prokaryotes > Bacteria > Myxococcota > Corallococcus)
The steps and any description are KEGG's general ones. This genome's genes are matched to them by orthology.

Reaction sequence 1:
(1) Sulfate => Adenylyl sulfate. ATP + Sulfate <=> Diphosphate + Adenylyl sulfate (R00529, EC 2.7.7.4). Catalysed by sulfate adenylyltransferase subunit 1: LILAB_19380; sulfate adenylyltransferase subunit 2: LILAB_19385.
(2) Adenylyl sulfate => 3'-Phosphoadenylyl sulfate. ATP + Adenylyl sulfate <=> ADP + 3'-Phosphoadenylyl sulfate (R00509, EC 2.7.1.25). Catalysed by adenylylsulfate kinase: LILAB_25180, LILAB_28490.
(3) 3'-Phosphoadenylyl sulfate => Sulfite. Thioredoxin + 3'-Phosphoadenylyl sulfate <=> Thioredoxin disulfide + Sulfite + Adenosine 3',5'-bisphosphate (R02021, EC 1.8.4.8). Catalysed by phosphoadenosine phosphosulfate reductase: LILAB_19400.
(4) Sulfite => Hydrogen sulfide. Hydrogen sulfide + 3 NADP+ + 3 H2O <=> Sulfite + 3 NADPH + 3 H+ (R00858, EC 1.8.1.2). Catalysed by sulfite reductase (NADPH) flavoprotein alpha-component: LILAB_19375; sulfite reductase (NADPH) hemoprotein beta-component: LILAB_19370.

Further reactions:
* Thiosulfate => Tetrathionate. 2 Thiosulfate + 2 Ferricytochrome c <=> Tetrathionate + 2 Ferrocytochrome c (R00029, EC 1.8.2.2). Catalysed by thiosulfate dehydrogenase: LILAB_11150.
* Thiosulfate => Sulfate. Thiosulfate + 5 H2O + 8 Ferricytochrome c <=> 2 Sulfate + 8 Ferrocytochrome c + 10 H+ (R10151). Catalysed by S-sulfosulfanyl-L-cysteine sulfohydrolase: LILAB_24865.
* Hydrogen sulfide => L-Cysteine. O-Acetyl-L-serine + Hydrogen sulfide <=> L-Cysteine + Acetate (R00897, EC 2.5.1.47). Catalysed by cysteine synthase: LILAB_00885, LILAB_03750, LILAB_29010.

Name of this pathway: Sulfur cycle - Corallococcus macrosporus HW-1
KEGG pathway mfu01320
Class: Pathway map

Modules complete in this genome:
* Cysteine biosynthesis, serine => cysteine (M00021)
* Assimilatory sulfate reduction, sulfate => H2S (M00176)
